Histidine metabolism - Nostoc sp. ATCC 53789
KEGG pathway nost00340
Organism: Nostoc sp. ATCC 53789 (Prokaryotes > Bacteria > Cyanobacteriota > Nostoc)
The steps and any description are KEGG's general ones. This genome's genes are matched to them by orthology.
Class: Metabolism > Amino acid metabolism

[Histidine biosynthesis, PRPP => histidine (module M00026, partly present)]
1) 5-Phospho-alpha-D-ribose 1-diphosphate <=> 1-(5-Phospho-D-ribosyl)-ATP. 1-(5-Phospho-D-ribosyl)-ATP + Diphosphate <=> ATP + 5-Phospho-alpha-D-ribose 1-diphosphate (R01071, EC 2.4.2.17). Catalysed by ATP phosphoribosyltransferase: GJB62_07280; ATP phosphoribosyltransferase regulatory subunit: GJB62_29140.
2) 1-(5-Phospho-D-ribosyl)-ATP => Phosphoribosyl-AMP. 1-(5-Phospho-D-ribosyl)-ATP + H2O <=> Phosphoribosyl-AMP + Diphosphate (R04035, EC 3.6.1.31). Catalysed by phosphoribosyl-AMP cyclohydrolase / phosphoribosyl-ATP pyrophosphohydrolase: GJB62_19685.
3) Phosphoribosyl-AMP => 5-(5-Phospho-D-ribosylaminoformimino)-1-(5-phosphoribosyl)-imidazole-4-carboxamide. Phosphoribosyl-AMP + H2O <=> 5-(5-Phospho-D-ribosylaminoformimino)-1-(5-phosphoribosyl)-imidazole-4-carboxamide (R04037, EC 3.5.4.19). Catalysed by phosphoribosyl-AMP cyclohydrolase / phosphoribosyl-ATP pyrophosphohydrolase: GJB62_19685.
4) 5-(5-Phospho-D-ribosylaminoformimino)-1-(5-phosphoribosyl)-imidazole-4-carboxamide <=> N-(5'-Phospho-D-1'-ribulosylformimino)-5-amino-1-(5''-phospho-D-ribosyl)-4-imidazolecarboxamide (R04640, EC 5.3.1.16). Catalysed by phosphoribosylformimino-5-aminoimidazole carboxamide ribotide isomerase: hisA (GJB62_00240).
5) N-(5'-Phospho-D-1'-ribulosylformimino)-5-amino-1-(5''-phospho-D-ribosyl)-4-imidazolecarboxamide => D-erythro-1-(Imidazol-4-yl)glycerol 3-phosphate. N-(5'-Phospho-D-1'-ribulosylformimino)-5-amino-1-(5''-phospho-D-ribosyl)-4-imidazolecarboxamide + L-Glutamine <=> D-erythro-1-(Imidazol-4-yl)glycerol 3-phosphate + 1-(5'-Phosphoribosyl)-5-amino-4-imidazolecarboxamide + L-Glutamate (R04558, EC 4.3.2.10). Catalysed by imidazole glycerol-phosphate synthase subunit HisF: hisF (GJB62_20515); imidazole glycerol-phosphate synthase subunit HisH: hisH (GJB62_08215).
6) D-erythro-1-(Imidazol-4-yl)glycerol 3-phosphate => 3-(Imidazol-4-yl)-2-oxopropyl phosphate. D-erythro-1-(Imidazol-4-yl)glycerol 3-phosphate <=> 3-(Imidazol-4-yl)-2-oxopropyl phosphate + H2O (R03457, EC 4.2.1.19). Catalysed by imidazoleglycerol-phosphate dehydratase: hisB (GJB62_12035).
7) 3-(Imidazol-4-yl)-2-oxopropyl phosphate <=> L-Histidinol phosphate. L-Histidinol phosphate + 2-Oxoglutarate <=> 3-(Imidazol-4-yl)-2-oxopropyl phosphate + L-Glutamate (R03243, EC 2.6.1.9). Catalysed by histidinol-phosphate aminotransferase: hisC (GJB62_06600), GJB62_26610.
8) L-Histidinol phosphate => L-Histidinol. Reaction R03013. No gene is listed for this step.
9) L-Histidinol => L-Histidinal. L-Histidinol + NAD+ <=> L-Histidinal + NADH + H+ (R03012, EC 1.1.1.23). Catalysed by histidinol dehydrogenase: hisD (GJB62_08255).
10) L-Histidinal => L-Histidine. L-Histidinal + H2O + NAD+ <=> L-Histidine + NADH + H+ (R01163, EC 1.1.1.23). Catalysed by histidinol dehydrogenase: hisD.

[Further reactions]
  L-Histidine => Hercynine. L-Histidine + 3 S-Adenosyl-L-methionine + H+ <=> Hercynine + 3 S-Adenosyl-L-homocysteine (R01169, EC 2.1.1.44). Catalysed by L-histidine Nalpha-methyltransferase: egtD (GJB62_16800).
  Imidazole-4-acetaldehyde => Imidazole-4-acetate. Imidazole-4-acetaldehyde + NAD+ + H2O <=> Imidazole-4-acetate + NADH + H+ (R04065, EC 1.2.1.3). Catalysed by aldehyde dehydrogenase (NAD+): GJB62_26920.
  N-Formyl-L-aspartate => L-Aspartate. N-Formyl-L-aspartate + H2O <=> Formate + L-Aspartate (R00526, EC 3.5.1.15). Catalysed by aspartoacylase: GJB62_16380, GJB62_23110.
  L-Histidine => Histamine. L-Histidine <=> Histamine + CO2 (R01167, EC 4.1.1.22). Catalysed by histidine decarboxylase: GJB62_04505.
